Urea cycle in Bacillus thuringiensis serovar tochigiensis BGSC 4Y1
Subsystem of AGORA2 Bacillus thuringiensis serovar tochigiensis BGSC 4Y1, a genome-scale metabolic model of Bacillus thuringiensis serovar tochigiensis BGSC 4Y1, version 2.01. It holds 7 reactions and 8 genes.

1. N-acetylglutamate synthase (ACGS), EC 2.3.1.1
   Acetyl-CoA + L-glutamate -> N-acetyl-L-glutamate(2-) + CoA + H+  (cytosol)
   Genes: BTHUR0001_RS20740

2. Acetylornithine deacetylase, reversible (ACODAr), EC 3.5.1.14, 3.5.1.16
   N(2)-acetyl-L-ornithine + H2O <-> Acetate + Ornithine  (cytosol)
   Genes: BTHUR0001_RS10660

3. ornithine carbamoyltransferase (OCBT), EC 2.1.3.3
   Carbamoyl phosphate + Ornithine <-> L-citrulline + H+ + phosphate  (cytosol)
   Genes: BTHUR0001_RS01870 or BTHUR0001_RS20755

4. N-acetyl-g-glutamyl-phosphate reductase (AGPR), EC 1.2.1.38
   2-acetamido-5-oxopentanoate + NADP+ + phosphate <-> N-acetyl-L-gamma-glutamyl phosphate(3-) + H+ + NADPH  (cytosol)
   Genes: BTHUR0001_RS20735

5. Arginase (ARGN), EC 3.5.3.1
   L-arginine + H2O -> Ornithine + Urea  (cytosol)
   Genes: BTHUR0001_RS00780

6. L-Glutamate 5-Semialdehyde Dehydratase (Spontaneous) (G5SADs)
   L-Glutamate 5-semialdehyde -> 1-Pyrroline-5-carboxylate + H2O + H+  (cytosol)

7. Spermidine Synthase (SPMS), EC 2.5.1.16
   S-Adenosylmethioninamine + Putrescine -> 5-Methylthioadenosine + H+ + Spermidine  (cytosol)
   Genes: BTHUR0001_RS26910 or BTHUR0001_RS25720

Genes: BTHUR0001_RS20740, BTHUR0001_RS10660, BTHUR0001_RS20735, BTHUR0001_RS00780, BTHUR0001_RS01870, BTHUR0001_RS20755, BTHUR0001_RS26910, BTHUR0001_RS25720